One subsystem of Rhodosporidium toruloides-GEM_v1.3.0 (SysBioChalmers/MESBcourse), a genome-scale metabolic model of Rhodotorula toruloides NP11: 89 reactions and 44 genes.
The model file names no subsystems; reactions are grouped by the subsystem or pathway that their identifiers have in BiGG, VMH, KEGG or MetaCyc, so a group may be only a fragment of its pathway.

1. acetyl-CoA synthetase nuclear, EC 6.2.1.1
   0.00218044 prot_M7XFR0 [cytoplasm] + acetate [nucleus] + ATP [nucleus] + CoA [nucleus] → acetyl-CoA [nucleus] + AMP [nucleus] + diphosphate [nucleus]
   Genes: RHTO_08027
   Note: Included by getModelFromHomology

2. homocitrate synthase, EC 2.3.3.14
   2.82659 prot_M7X1E3 [cytoplasm] + 2-oxoglutarate [nucleus] + acetyl-CoA [nucleus] + H2O [nucleus] → CoA [nucleus] + H+ [nucleus] + homocitrate [nucleus]
   Genes: RHTO_06979
   Note: Included by getModelFromHomology

3. aldehyde dehydrogenase (acetylaldehyde, NAD), EC 1.2.1.5
   0.0910196 prot_M7WSZ7 [cytoplasm] + acetaldehyde [mitochondrion] + H2O [mitochondrion] + NAD [mitochondrion] → acetate [mitochondrion] + 2 H+ [mitochondrion] + NADH [mitochondrion]
   Genes: RHTO_02062
   Note: Included by getModelFromHomology

4. acetyl-CoA synthetase, EC 6.2.1.1
   0.00218044 prot_M7XFR0 [cytoplasm] + acetate [mitochondrion] + ATP [mitochondrion] + CoA [mitochondrion] → acetyl-CoA [mitochondrion] + AMP [mitochondrion] + diphosphate [mitochondrion]
   Genes: RHTO_08027
   Note: Included by getModelFromHomology

5. 2-isopropylmalate synthase, EC 2.3.3.13
   0.0419389 prot_M7X4X3 [cytoplasm] + 3-methyl-2-oxobutanoate [mitochondrion] + acetyl-CoA [mitochondrion] + H2O [mitochondrion] → 2-isopropylmalate [mitochondrion] + CoA [mitochondrion] + H+ [mitochondrion]
   Genes: RHTO_03109
   Note: Included by getModelFromHomology

6. acetyl-CoA C-acetyltransferase, EC 2.3.1.9
   11.523 prot_M7WL18 [cytoplasm] + 2 acetyl-CoA [mitochondrion] → acetoacetyl-CoA [mitochondrion] + CoA [mitochondrion]
   Genes: RHTO_02048
   Note: Included by getModelFromHomology

7. acetyl-Coa carboxylase, EC 6.3.4.14, 6.4.1.2
   2.26755 prot_M7XLR4 [cytoplasm] + acetyl-CoA [mitochondrion] + ATP [mitochondrion] + bicarbonate [mitochondrion] → ADP [mitochondrion] + H+ [mitochondrion] + malonyl-CoA [mitochondrion] + phosphate [mitochondrion]
   Genes: RHTO_02004
   Note: Included by getModelFromHomology

8. acetyl-CoA hydrolase, EC 3.1.2.1
   2.27636 prot_M7WS38 [cytoplasm] + acetyl-CoA [mitochondrion] + H2O [mitochondrion] → acetate [mitochondrion] + CoA [mitochondrion] + H+ [mitochondrion]
   Genes: RHTO_07106
   Note: Included by getModelFromHomology

9. succinyl-CoA:acetate CoA transferase, EC 3.1.2.1
   2.27636 prot_M7WS38 [cytoplasm] + acetate [mitochondrion] + succinyl-CoA [mitochondrion] → acetyl-CoA [mitochondrion] + succinate [mitochondrion]
   Genes: RHTO_07106
   Note: Included by getModelFromHomology

10. homocitrate synthase, EC 2.3.3.14
   2.82659 prot_M7X1E3 [cytoplasm] + 2-oxoglutarate [mitochondrion] + acetyl-CoA [mitochondrion] + H2O [mitochondrion] → CoA [mitochondrion] + H+ [mitochondrion] + homocitrate [mitochondrion]
   Genes: RHTO_06979
   Note: Included by getModelFromHomology

11. succinyl-CoA:acetate CoA transferase (reversible), EC 3.1.2.1
   2.27636 prot_M7WS38 [cytoplasm] + acetyl-CoA [mitochondrion] + succinate [mitochondrion] → acetate [mitochondrion] + succinyl-CoA [mitochondrion]
   Genes: RHTO_07106
   Note: Included by getModelFromHomology

12. aldehyde dehydrogenase (acetylaldehyde, NAD), EC 1.2.1.5
   0.394855 prot_M7WN91 [cytoplasm] + acetaldehyde [mitochondrion] + H2O [mitochondrion] + NAD [mitochondrion] → acetate [mitochondrion] + 2 H+ [mitochondrion] + NADH [mitochondrion]
   Genes: RHTO_04310
   Note: Included by getModelFromHomology

13. aldehyde dehydrogenase (acetylaldehyde, NAD), EC 1.2.1.5
   0.445543 prot_M7X6W7 [cytoplasm] + acetaldehyde [mitochondrion] + H2O [mitochondrion] + NAD [mitochondrion] → acetate [mitochondrion] + 2 H+ [mitochondrion] + NADH [mitochondrion]
   Genes: RHTO_04425
   Note: Included by getModelFromHomology

14. aldehyde dehydrogenase (acetylaldehyde, NAD), EC 1.2.1.5
   0.420822 prot_M7WKL7 [cytoplasm] + acetaldehyde [mitochondrion] + H2O [mitochondrion] + NAD [mitochondrion] → acetate [mitochondrion] + 2 H+ [mitochondrion] + NADH [mitochondrion]
   Genes: RHTO_05838
   Note: Included by getModelFromHomology

15. aldehyde dehydrogenase (acetylaldehyde, NADP), EC 1.2.1.5
   0.0910196 prot_M7WSZ7 [cytoplasm] + acetaldehyde [mitochondrion] + H2O [mitochondrion] + NADP(+) [mitochondrion] → acetate [mitochondrion] + 2 H+ [mitochondrion] + NADPH [mitochondrion]
   Genes: RHTO_02062
   Note: Included by getModelFromHomology

16. aldehyde dehydrogenase (acetylaldehyde, NADP), EC 1.2.1.5
   0.394855 prot_M7WN91 [cytoplasm] + acetaldehyde [mitochondrion] + H2O [mitochondrion] + NADP(+) [mitochondrion] → acetate [mitochondrion] + 2 H+ [mitochondrion] + NADPH [mitochondrion]
   Genes: RHTO_04310
   Note: Included by getModelFromHomology

17. aldehyde dehydrogenase (acetylaldehyde, NADP), EC 1.2.1.5
   0.445543 prot_M7X6W7 [cytoplasm] + acetaldehyde [mitochondrion] + H2O [mitochondrion] + NADP(+) [mitochondrion] → acetate [mitochondrion] + 2 H+ [mitochondrion] + NADPH [mitochondrion]
   Genes: RHTO_04425
   Note: Included by getModelFromHomology

18. aldehyde dehydrogenase (acetylaldehyde, NADP), EC 1.2.1.5
   0.420822 prot_M7WKL7 [cytoplasm] + acetaldehyde [mitochondrion] + H2O [mitochondrion] + NADP(+) [mitochondrion] → acetate [mitochondrion] + 2 H+ [mitochondrion] + NADPH [mitochondrion]
   Genes: RHTO_05838
   Note: Included by getModelFromHomology

19. aldehyde dehydrogenase (indole-3-acetaldehyde, NAD), EC 1.2.1.5
   0.0910196 prot_M7WSZ7 [cytoplasm] + H2O [mitochondrion] + indol-3-ylacetaldehyde [mitochondrion] + NAD [mitochondrion] → 2 H+ [mitochondrion] + indole-3-acetate [mitochondrion] + NADH [mitochondrion]
   Genes: RHTO_02062
   Note: Included by getModelFromHomology

20. aldehyde dehydrogenase (indole-3-acetaldehyde, NAD), EC 1.2.1.5
   0.267458 prot_M7WN91 [cytoplasm] + H2O [mitochondrion] + indol-3-ylacetaldehyde [mitochondrion] + NAD [mitochondrion] → 2 H+ [mitochondrion] + indole-3-acetate [mitochondrion] + NADH [mitochondrion]
   Genes: RHTO_04310
   Note: Included by getModelFromHomology

21. aldehyde dehydrogenase (indole-3-acetaldehyde, NAD), EC 1.2.1.5
   0.301792 prot_M7X6W7 [cytoplasm] + H2O [mitochondrion] + indol-3-ylacetaldehyde [mitochondrion] + NAD [mitochondrion] → 2 H+ [mitochondrion] + indole-3-acetate [mitochondrion] + NADH [mitochondrion]
   Genes: RHTO_04425
   Note: Included by getModelFromHomology

22. aldehyde dehydrogenase (indole-3-acetaldehyde, NAD), EC 1.2.1.5
   0.285047 prot_M7WKL7 [cytoplasm] + H2O [mitochondrion] + indol-3-ylacetaldehyde [mitochondrion] + NAD [mitochondrion] → 2 H+ [mitochondrion] + indole-3-acetate [mitochondrion] + NADH [mitochondrion]
   Genes: RHTO_05838
   Note: Included by getModelFromHomology

23. aldehyde dehydrogenase (indole-3-acetaldehyde, NADP), EC 1.2.1.5
   0.0910196 prot_M7WSZ7 [cytoplasm] + H2O [mitochondrion] + indol-3-ylacetaldehyde [mitochondrion] + NADP(+) [mitochondrion] → 2 H+ [mitochondrion] + indole-3-acetate [mitochondrion] + NADPH [mitochondrion]
   Genes: RHTO_02062
   Note: Included by getModelFromHomology

24. aldehyde dehydrogenase (indole-3-acetaldehyde, NADP), EC 1.2.1.5
   0.267458 prot_M7WN91 [cytoplasm] + H2O [mitochondrion] + indol-3-ylacetaldehyde [mitochondrion] + NADP(+) [mitochondrion] → 2 H+ [mitochondrion] + indole-3-acetate [mitochondrion] + NADPH [mitochondrion]
   Genes: RHTO_04310
   Note: Included by getModelFromHomology

25. aldehyde dehydrogenase (indole-3-acetaldehyde, NADP), EC 1.2.1.5
   0.301792 prot_M7X6W7 [cytoplasm] + H2O [mitochondrion] + indol-3-ylacetaldehyde [mitochondrion] + NADP(+) [mitochondrion] → 2 H+ [mitochondrion] + indole-3-acetate [mitochondrion] + NADPH [mitochondrion]
   Genes: RHTO_04425
   Note: Included by getModelFromHomology

26. aldehyde dehydrogenase (indole-3-acetaldehyde, NADP), EC 1.2.1.5
   0.285047 prot_M7WKL7 [cytoplasm] + H2O [mitochondrion] + indol-3-ylacetaldehyde [mitochondrion] + NADP(+) [mitochondrion] → 2 H+ [mitochondrion] + indole-3-acetate [mitochondrion] + NADPH [mitochondrion]
   Genes: RHTO_05838
   Note: Included by getModelFromHomology

27. Aminobutyraldehyde dehydrogenase, EC 1.2.1.5
   0.0910196 prot_M7WSZ7 [cytoplasm] + 4-aminobutanal [mitochondrion] + H2O [mitochondrion] + NAD [mitochondrion] → gamma-aminobutyrate [mitochondrion] + 2 H+ [mitochondrion] + NADH [mitochondrion]
   Genes: RHTO_02062
   Note: Included by getModelFromHomology

28. Aminobutyraldehyde dehydrogenase, EC 1.2.1.5
   0.267458 prot_M7WN91 [cytoplasm] + 4-aminobutanal [mitochondrion] + H2O [mitochondrion] + NAD [mitochondrion] → gamma-aminobutyrate [mitochondrion] + 2 H+ [mitochondrion] + NADH [mitochondrion]
   Genes: RHTO_04310
   Note: Included by getModelFromHomology

29. Aminobutyraldehyde dehydrogenase, EC 1.2.1.5
   0.301792 prot_M7X6W7 [cytoplasm] + 4-aminobutanal [mitochondrion] + H2O [mitochondrion] + NAD [mitochondrion] → gamma-aminobutyrate [mitochondrion] + 2 H+ [mitochondrion] + NADH [mitochondrion]
   Genes: RHTO_04425
   Note: Included by getModelFromHomology

30. Aminobutyraldehyde dehydrogenase, EC 1.2.1.5
   0.285047 prot_M7WKL7 [cytoplasm] + 4-aminobutanal [mitochondrion] + H2O [mitochondrion] + NAD [mitochondrion] → gamma-aminobutyrate [mitochondrion] + 2 H+ [mitochondrion] + NADH [mitochondrion]
   Genes: RHTO_05838
   Note: Included by getModelFromHomology

31. glycine cleavage system, EC 1.4.4.2, 1.8.1.4, 2.1.2.10
   0.0162134 prot_M7WR40 [cytoplasm] + 0.0361142 prot_M7X0P4 [cytoplasm] + 0.00540941 prot_M7X413 [cytoplasm] + 0.0141185 prot_M7XCY6 [cytoplasm] + L-glycine [mitochondrion] + NAD [mitochondrion] + THF [mitochondrion] → 5,10-methylenetetrahydrofolate [mitochondrion] + ammonium [mitochondrion] + CO2 [mitochondrion] + NADH [mitochondrion]
   Genes: RHTO_02808 and RHTO_01709 and RHTO_07893 and RHTO_06925
   Note: Included by getModelFromHomology

32. hydroxyacylglutathione hydrolase, EC 3.1.2.6
   0.00198176 prot_M7XFE4 [cytoplasm] + (R)-S-lactoylglutathione [mitochondrion] + H2O [mitochondrion] → (R)-lactate [mitochondrion] + glutathione [mitochondrion] + H+ [mitochondrion]
   Genes: RHTO_00838
   Note: Included by getModelFromHomology

33. (R)-lactate:ferricytochrome-c 2-oxidoreductase, EC 1.1.2.4, 1.1.99.-
   4.12734 prot_M7WJN6 [cytoplasm] + 0.765758 prot_M7WMJ7 [cytoplasm] + (R)-lactate [mitochondrion] + 2 ferricytochrome c [mitochondrion] → 2 ferrocytochrome c [mitochondrion] + pyruvate [mitochondrion]
   Genes: RHTO_02645 and RHTO_05208
   Note: Included by getModelFromHomology

34. pyruvate dehydrogenase, EC 1.2.4.1, 1.8.1.4, 2.3.1.12
   0.035072 prot_M7WIG9 [cytoplasm] + 0.0299914 prot_M7WR40 [cytoplasm] + 0.0272148 prot_M7WTI0 [cytoplasm] + 0.024549 prot_M7WZJ7 [cytoplasm] + 0.0188037 prot_M7XMA7 [cytoplasm] + CoA [mitochondrion] + NAD [mitochondrion] + pyruvate [mitochondrion] → acetyl-CoA [mitochondrion] + CO2 [mitochondrion] + NADH [mitochondrion]
   Genes: RHTO_07250 and RHTO_01852 and RHTO_07893 and RHTO_01754 and RHTO_03543
   Note: Included by getModelFromHomology

35. L-lactaldehyde:NADP+ 1-oxidoreductase, EC 1.1.1.-, 1.1.1.21, 1.1.1.265, 1.1.1.283
   0.0357696 prot_M7WPA0 + H+ + methylglyoxal + NADPH → (S)-lactaldehyde + NADP(+)  (cytoplasm)
   Genes: RHTO_00641
   Note: Included by getModelFromHomology

36. lactaldehyde dehydrogenase
   1.14859 prot_M7WJ06 + (S)-lactaldehyde + H2O + NAD → (S)-lactate + 2 H+ + NADH  (cytoplasm)
   Genes: RHTO_03406
   Note: Included by getModelFromHomology

37. (S)-lactate:ferricytochrome-c 2-oxidoreductase, EC 1.1.2.3
   0.00881198 prot_M7WMJ7 [cytoplasm] + 0.0458199 prot_M7XZR1 [cytoplasm] + (S)-lactate [cytoplasm] + 2 ferricytochrome c [mitochondrion] → 2 ferrocytochrome c [mitochondrion] + pyruvate [cytoplasm]
   Genes: RHTO_05208 and RHTO_00251
   Note: Included by getModelFromHomology

38. pyruvate carboxylase, EC 6.4.1.1
   0.618935 prot_M7XNE0 + ATP + bicarbonate + pyruvate → ADP + H+ + oxaloacetate + phosphate  (cytoplasm)
   Genes: RHTO_01350
   Note: Included by getModelFromHomology

39. malate dehydrogenase, cytoplasmic (reversible), EC 1.1.1.37
   7.9571e-05 prot_M7WQ86 + H+ + NADH + oxaloacetate → (S)-malate + NAD  (cytoplasm)
   Genes: RHTO_03745
   Note: Included by getModelFromHomology

40. fumarase, cytoplasmic (reversible), EC 4.2.1.2
   0.0321335 prot_M7XEU6 + (S)-malate → fumarate + H2O  (cytoplasm)
   Genes: RHTO_05746
   Note: Included by getModelFromHomology

41. fumarase, cytoplasmic, EC 4.2.1.2
   0.0128534 prot_M7XEU6 + fumarate + H2O → (S)-malate  (cytoplasm)
   Genes: RHTO_05746
   Note: Included by getModelFromHomology

42. malate dehydrogenase, cytoplasmic, EC 1.1.1.37
   0.00848013 prot_M7WQ86 + (S)-malate + NAD → H+ + NADH + oxaloacetate  (cytoplasm)
   Genes: RHTO_03745
   Note: Included by getModelFromHomology

43. phosphoenolpyruvate carboxykinase, EC 4.1.1.49
   0.451681 prot_M7XSC4 + ATP + oxaloacetate → ADP + CO2 + phosphoenolpyruvate  (cytoplasm)
   Genes: RHTO_07480
   Note: Included by getModelFromHomology

44. pyruvate kinase, EC 2.7.1.40
   0.00489466 prot_M7WUI5 + ADP + H+ + phosphoenolpyruvate → ATP + pyruvate  (cytoplasm)
   Genes: RHTO_01610
   Note: Included by getModelFromHomology

45. pyruvate carboxylase, EC 6.4.1.1
   0.377384 prot_M7WMD7 + ATP + bicarbonate + pyruvate → ADP + H+ + oxaloacetate + phosphate  (cytoplasm)
   Genes: RHTO_01732
   Note: Included by getModelFromHomology

46. oxaloacetate carboxy-lyase (pyruvate-forming), EC 4.1.3.17, 4.1.1.3
   0.00096063 prot_M7XYU4 + H+ + oxaloacetate → CO2 + pyruvate  (cytoplasm)
   Genes: RHTO_03212
   Note: Included by getModelFromHomology

47. pyruvate carboxylase, EC 6.4.1.1
   0.603972 prot_M7WS17 + ATP + bicarbonate + pyruvate → ADP + H+ + oxaloacetate + phosphate  (cytoplasm)
   Genes: RHTO_02628
   Note: Included by getModelFromHomology

48. malic enzyme (NADP) cytoplasmic, EC 1.1.1.40
   0.014625 prot_M7WHN9 + (S)-malate + NADP(+) → CO2 + NADPH + pyruvate  (cytoplasm)
   Genes: RHTO_03795

49. aldehyde dehydrogenase (acetaldehyde, NADP), EC 1.2.1.4
   18.9004 prot_M7WN91 + acetaldehyde + H2O + NADP(+) → acetate + 2 H+ + NADPH  (cytoplasm)
   Genes: RHTO_04310
   Note: Included by getModelFromHomology

50. acetyl-CoA synthetase, EC 6.2.1.1
   0.00218044 prot_M7XFR0 + acetate + ATP + CoA → acetyl-CoA + AMP + diphosphate  (cytoplasm)
   Genes: RHTO_08027
   Note: Included by getModelFromHomology

51. 2-isopropylmalate synthase, EC 2.3.3.13
   0.0419389 prot_M7X4X3 + 3-methyl-2-oxobutanoate + acetyl-CoA + H2O → 2-isopropylmalate + CoA + H+  (cytoplasm)
   Genes: RHTO_03109
   Note: Included by getModelFromHomology

52. acetyl-CoA C-acetyltransferase, EC 2.3.1.9
   11.523 prot_M7WL18 + 2 acetyl-CoA → acetoacetyl-CoA + CoA  (cytoplasm)
   Genes: RHTO_02048
   Note: Included by getModelFromHomology

53. acetyl-CoA carboxylase, reaction, EC 6.3.4.14
   1.63406 prot_M7WSJ0 + 5.54905 prot_M7XLR4 + acetyl-CoA + ATP + bicarbonate → ADP + H+ + malonyl-CoA + phosphate  (cytoplasm)
   Genes: RHTO_02161 and RHTO_02004
   Note: Identified from homology to Yarrowia lipolytica

54. malate synthase, EC 2.3.3.9
   0.104648 prot_M7WMR9 + acetyl-CoA + glyoxylate + H2O → (S)-malate + CoA + H+  (cytoplasm)
   Genes: RHTO_01459
   Note: Included by getModelFromHomology

55. phosphate transacetylase, EC 2.3.1.8
   0.684661 prot_standard + acetyl-CoA + phosphate → acetyl-phosphate + CoA  (cytoplasm)

56. phosphate transacetylase (reversible), EC 2.3.1.8
   acetyl-phosphate + 0.684661 prot_standard + CoA → acetyl-CoA + phosphate  (cytoplasm)

57. aldehyde dehydrogenase (acetaldehyde, NADP), EC 1.2.1.4
   21.3267 prot_M7X6W7 + acetaldehyde + H2O + NADP(+) → acetate + 2 H+ + NADPH  (cytoplasm)
   Genes: RHTO_04425
   Note: Included by getModelFromHomology

58. aldehyde dehydrogenase (acetaldehyde, NADP), EC 1.2.1.4
   20.1433 prot_M7WKL7 + acetaldehyde + H2O + NADP(+) → acetate + 2 H+ + NADPH  (cytoplasm)
   Genes: RHTO_05838
   Note: Included by getModelFromHomology

59. aldehyde dehydrogenase (indole-3-acetaldehyde, NADP), EC 1.2.1.4
   3.13612 prot_M7WN91 + H2O + indol-3-ylacetaldehyde + NADP(+) → 2 H+ + indole-3-acetate + NADPH  (cytoplasm)
   Genes: RHTO_04310
   Note: Included by getModelFromHomology

60. aldehyde dehydrogenase (indole-3-acetaldehyde, NADP), EC 1.2.1.4
   3.53872 prot_M7X6W7 + H2O + indol-3-ylacetaldehyde + NADP(+) → 2 H+ + indole-3-acetate + NADPH  (cytoplasm)
   Genes: RHTO_04425
   Note: Included by getModelFromHomology

61. aldehyde dehydrogenase (indole-3-acetaldehyde, NADP), EC 1.2.1.4
   3.34237 prot_M7WKL7 + H2O + indol-3-ylacetaldehyde + NADP(+) → 2 H+ + indole-3-acetate + NADPH  (cytoplasm)
   Genes: RHTO_05838
   Note: Included by getModelFromHomology

62. L-lactaldehyde:NADP+ 1-oxidoreductase, EC 1.1.1.-, 1.1.1.21, 1.1.1.265, 1.1.1.283
   0.0402245 prot_M7WJ06 + H+ + methylglyoxal + NADPH → (S)-lactaldehyde + NADP(+)  (cytoplasm)
   Genes: RHTO_03406
   Note: Included by getModelFromHomology

63. L-lactaldehyde:NADP+ 1-oxidoreductase, EC 1.1.1.-, 1.1.1.21, 1.1.1.265, 1.1.1.283
   0.0377997 prot_M7X8C7 + H+ + methylglyoxal + NADPH → (S)-lactaldehyde + NADP(+)  (cytoplasm)
   Genes: RHTO_03963
   Note: Included by getModelFromHomology

64. malate synthase, EC 2.3.3.9
   0.104648 prot_M7WMR9 [cytoplasm] + acetyl-CoA [peroxisome] + glyoxylate [peroxisome] + H2O [peroxisome] → (S)-malate [peroxisome] + CoA [peroxisome] + H+ [peroxisome]
   Genes: RHTO_01459
   Note: Included by getModelFromHomology

65. malate dehydrogenase, peroxisomal, EC 1.1.1.37
   0.00848013 prot_M7WQ86 [cytoplasm] + (S)-malate [peroxisome] + NAD [peroxisome] → H+ [peroxisome] + NADH [peroxisome] + oxaloacetate [peroxisome]
   Genes: RHTO_03745
   Note: Included by getModelFromHomology

66. malate dehydrogenase, peroxisomal (reversible), EC 1.1.1.37
   7.9571e-05 prot_M7WQ86 [cytoplasm] + H+ [peroxisome] + NADH [peroxisome] + oxaloacetate [peroxisome] → (S)-malate [peroxisome] + NAD [peroxisome]
   Genes: RHTO_03745
   Note: Included by getModelFromHomology

67. tetrahydrofolate aminomethyltransferase, EC 1.4.4.2, 1.8.1.4, 2.1.2.10
   0.0162134 prot_M7WR40 [cytoplasm] + 0.0361142 prot_M7X0P4 [cytoplasm] + 0.00540941 prot_M7X413 [cytoplasm] + 0.0141185 prot_M7XCY6 [cytoplasm] + 5,10-methenyl-THF [mitochondrion] + H2O [mitochondrion] → 5-formyltetrahydrofolic acid [mitochondrion] + H+ [mitochondrion]
   Genes: RHTO_02808 and RHTO_01709 and RHTO_07893 and RHTO_06925
   Note: Included by getModelFromHomology

68. (R)-lactate:ferricytochrome-c 2-oxidoreductase, EC 1.1.2.4, 1.1.99.-
   0.00218537 prot_M7WMJ7 [cytoplasm] + 0.0118796 prot_M7XVT2 [cytoplasm] + (R)-lactate [cytoplasm] + 2 ferricytochrome c [mitochondrion] → 2 ferrocytochrome c [mitochondrion] + pyruvate [cytoplasm]
   Genes: RHTO_06352 and RHTO_05208
   Note: Included by getModelFromHomology

69. (R)-lactate:ferricytochrome-c 2-oxidoreductase, EC 1.1.2.4, 1.1.99.-
   4.12734 prot_M7WJN6 [cytoplasm] + 0.765758 prot_M7WMJ7 [cytoplasm] + (R)-lactate [cytoplasm] + 2 ferricytochrome c [mitochondrion] → 2 ferrocytochrome c [mitochondrion] + pyruvate [cytoplasm]
   Genes: RHTO_05208 and RHTO_02645
   Note: Included by getModelFromHomology

70. fumarase, EC 4.2.1.2
   0.0128534 prot_M7XEU6 [cytoplasm] + fumarate [mitochondrion] + H2O [mitochondrion] → (S)-malate [mitochondrion]
   Genes: RHTO_05746
   Note: Included by getModelFromHomology

71. fumarase (reversible), EC 4.2.1.2
   0.0321335 prot_M7XEU6 [cytoplasm] + (S)-malate [mitochondrion] → fumarate [mitochondrion] + H2O [mitochondrion]
   Genes: RHTO_05746
   Note: Included by getModelFromHomology

72. malate dehydrogenase, EC 1.1.1.37
   0.0086671 prot_M7XHF8 [cytoplasm] + (S)-malate [mitochondrion] + NAD [mitochondrion] → H+ [mitochondrion] + NADH [mitochondrion] + oxaloacetate [mitochondrion]
   Genes: RHTO_04363
   Note: Included by getModelFromHomology

73. malate dehydrogenase (reversible), EC 1.1.1.37
   8.13254e-05 prot_M7XHF8 [cytoplasm] + H+ [mitochondrion] + NADH [mitochondrion] + oxaloacetate [mitochondrion] → (S)-malate [mitochondrion] + NAD [mitochondrion]
   Genes: RHTO_04363
   Note: Included by getModelFromHomology

74. malic enzyme (NAD), EC 1.1.1.38
   0.144318 prot_M7XHV2 [cytoplasm] + (S)-malate [mitochondrion] + NAD [mitochondrion] → CO2 [mitochondrion] + NADH [mitochondrion] + pyruvate [mitochondrion]
   Genes: RHTO_07218
   Note: Included by getModelFromHomology

75. malic enzyme (NADP), EC 1.1.1.38
   0.144318 prot_M7XHV2 [cytoplasm] + (S)-malate [mitochondrion] + NADP(+) [mitochondrion] → CO2 [mitochondrion] + NADPH [mitochondrion] + pyruvate [mitochondrion]
   Genes: RHTO_07218
   Note: Included by getModelFromHomology

76. glycine-cleavage complex (lipoamide), EC 1.4.4.2, 1.8.1.4, 2.1.2.10
   0.0224589 prot_M7WR40 [cytoplasm] + 0.0500257 prot_M7X0P4 [cytoplasm] + 0.00749315 prot_M7X413 [cytoplasm] + 0.019557 prot_M7XCY6 [cytoplasm] + H+ [mitochondrion] + L-glycine [mitochondrion] + lipoamide [mitochondrion] → CO2 [mitochondrion] + S(8)-aminomethyldihydrolipoamide [mitochondrion]
   Genes: RHTO_02808 and RHTO_01709 and RHTO_07893 and RHTO_06925
   Note: Included by getModelFromHomology

77. glycine-cleavage system (lipoamide), EC 1.4.4.2, 1.8.1.4, 2.1.2.10
   0.0162134 prot_M7WR40 [cytoplasm] + 0.0361142 prot_M7X0P4 [cytoplasm] + 0.00540941 prot_M7X413 [cytoplasm] + 0.0141185 prot_M7XCY6 [cytoplasm] + S(8)-aminomethyldihydrolipoamide [mitochondrion] + THF [mitochondrion] → 5,10-methylenetetrahydrofolate [mitochondrion] + ammonium [mitochondrion] + dihydrolipoamide [mitochondrion]
   Genes: RHTO_02808 and RHTO_01709 and RHTO_07893 and RHTO_06925
   Note: Included by getModelFromHomology

78. glycine-cleavage complex (lipoamide), EC 1.2.4.2, 1.4.4.2, 1.8.1.4, 2.1.2.10, 2.3.1.61
   0.0157487 prot_M7WKF8 [cytoplasm] + 0.0331856 prot_M7WPA9 [cytoplasm] + 0.0162134 prot_M7WR40 [cytoplasm] + dihydrolipoamide [mitochondrion] + NAD [mitochondrion] → H+ [mitochondrion] + lipoamide [mitochondrion] + NADH [mitochondrion]
   Genes: RHTO_02312 and RHTO_07893 and RHTO_04225
   Note: Included by getModelFromHomology

79. oxoglutarate dehydrogenase (lipoamide), EC 1.2.4.2, 1.8.1.4, 2.3.1.61
   0.0218152 prot_M7WKF8 [cytoplasm] + 0.0224589 prot_M7WR40 [cytoplasm] + 0.0490502 prot_M7XGI7 [cytoplasm] + 2-oxoglutarate [mitochondrion] + H+ [mitochondrion] + lipoamide [mitochondrion] → CO2 [mitochondrion] + S(8)-succinyldihydrolipoamide [mitochondrion]
   Genes: RHTO_02312 and RHTO_07893 and RHTO_07860
   Note: Included by getModelFromHomology

80. oxoglutarate dehydrogenase (dihydrolipoamide S-succinyltransferase), EC 1.2.4.2, 1.8.1.4, 2.3.1.61
   0.153208 prot_M7WKF8 [cytoplasm] + 0.157729 prot_M7WR40 [cytoplasm] + 0.344479 prot_M7XGI7 [cytoplasm] + CoA [mitochondrion] + S(8)-succinyldihydrolipoamide [mitochondrion] → dihydrolipoamide [mitochondrion] + succinyl-CoA [mitochondrion]
   Genes: RHTO_02312 and RHTO_07893 and RHTO_07860
   Note: Included by getModelFromHomology

81. glycine-cleavage complex (lipoamide), EC 1.2.4.2, 1.4.4.2, 1.8.1.4, 2.1.2.10, 2.3.1.61
   0.0157487 prot_M7WKF8 [cytoplasm] + 0.0162134 prot_M7WR40 [cytoplasm] + 0.03541 prot_M7XGI7 [cytoplasm] + dihydrolipoamide [mitochondrion] + NAD [mitochondrion] → H+ [mitochondrion] + lipoamide [mitochondrion] + NADH [mitochondrion]
   Genes: RHTO_02312 and RHTO_07893 and RHTO_07860
   Note: Included by getModelFromHomology

82. glycine-cleavage complex (lipoamide), EC 1.2.4.2, 1.4.4.2, 1.8.1.4, 2.1.2.10, 2.3.1.61
   0.0162134 prot_M7WR40 [cytoplasm] + 0.0361142 prot_M7X0P4 [cytoplasm] + 0.00540941 prot_M7X413 [cytoplasm] + 0.0141185 prot_M7XCY6 [cytoplasm] + dihydrolipoamide [mitochondrion] + NAD [mitochondrion] → H+ [mitochondrion] + lipoamide [mitochondrion] + NADH [mitochondrion]
   Genes: RHTO_02808 and RHTO_01709 and RHTO_07893 and RHTO_06925
   Note: Included by getModelFromHomology

83. glycine-cleavage complex (lipoamide), EC 1.2.4.2, 1.4.4.2, 1.8.1.4, 2.1.2.10, 2.3.1.61
   23.2419 prot_M7XGI7 [cytoplasm] + dihydrolipoamide [mitochondrion] + NAD [mitochondrion] → H+ [mitochondrion] + lipoamide [mitochondrion] + NADH [mitochondrion]
   Genes: RHTO_07860
   Note: Included by getModelFromHomology

84. glycine-cleavage complex (lipoylprotein), EC 1.4.4.2, 1.8.1.4, 2.1.2.10
   0.0162134 prot_M7WR40 [cytoplasm] + 0.0361142 prot_M7X0P4 [cytoplasm] + 0.00540941 prot_M7X413 [cytoplasm] + 0.0141185 prot_M7XCY6 [cytoplasm] + H+ [mitochondrion] + L-glycine [mitochondrion] + lipoylprotein [mitochondrion] → CO2 [mitochondrion] + S(8)-aminomethyldihydrolipoylprotein [mitochondrion]
   Genes: RHTO_02808 and RHTO_01709 and RHTO_07893 and RHTO_06925
   Note: Included by getModelFromHomology

85. glycine-cleavage complex (lipoylprotein), EC 1.4.4.2, 1.8.1.4, 2.1.2.10
   0.0162134 prot_M7WR40 [cytoplasm] + 0.0361142 prot_M7X0P4 [cytoplasm] + 0.00540941 prot_M7X413 [cytoplasm] + 0.0141185 prot_M7XCY6 [cytoplasm] + S(8)-aminomethyldihydrolipoylprotein [mitochondrion] + THF [mitochondrion] → 5,10-methylenetetrahydrofolate [mitochondrion] + ammonium [mitochondrion] + dihydrolipoylprotein [mitochondrion]
   Genes: RHTO_02808 and RHTO_01709 and RHTO_07893 and RHTO_06925
   Note: Included by getModelFromHomology

86. glycine-cleavage complex (lipoylprotein), EC 1.4.4.2, 1.8.1.4, 2.1.2.10
   0.0162134 prot_M7WR40 [cytoplasm] + 0.0361142 prot_M7X0P4 [cytoplasm] + 0.00540941 prot_M7X413 [cytoplasm] + 0.0141185 prot_M7XCY6 [cytoplasm] + dihydrolipoylprotein [mitochondrion] + NAD [mitochondrion] → H+ [mitochondrion] + lipoylprotein [mitochondrion] + NADH [mitochondrion]
   Genes: RHTO_02808 and RHTO_01709 and RHTO_07893 and RHTO_06925
   Note: Included by getModelFromHomology

87. hydroxyacylglutathione hydrolase, EC 3.1.2.6
   0.00198176 prot_M7XFE4 + (R)-S-lactoylglutathione + H2O → (R)-lactate + glutathione + H+  (cytoplasm)
   Genes: RHTO_00838
   Note: Included by getModelFromHomology

88. lactoylglutathione lyase, EC 4.4.1.5
   0.00345391 prot_M7XA12 + glutathione + methylglyoxal → (R)-S-lactoylglutathione  (cytoplasm)
   Genes: RHTO_02522
   Note: Included by getModelFromHomology

89. lactoylglutathione lyase, EC 4.4.1.5
   0.00263187 prot_M7X2H6 + glutathione + methylglyoxal → (R)-S-lactoylglutathione  (cytoplasm)
   Genes: RHTO_06289
   Note: Included by getModelFromHomology

Genes: RHTO_06352, RHTO_05208, RHTO_02645, RHTO_00251, RHTO_03109, RHTO_02048, RHTO_02004, RHTO_02161, RHTO_07106, RHTO_08027, RHTO_04310, RHTO_04425, RHTO_05838, RHTO_02062, RHTO_05746, RHTO_02808, RHTO_01709, RHTO_07893, RHTO_06925, RHTO_02312, RHTO_04225, RHTO_07860, RHTO_06979, RHTO_00838, RHTO_00641, RHTO_03406, RHTO_03963, RHTO_02522, RHTO_06289, RHTO_04363, RHTO_03745, RHTO_01459, RHTO_07218, RHTO_07480, RHTO_01350, RHTO_01732, RHTO_02628, RHTO_07250, RHTO_01852, RHTO_01754, RHTO_03543, RHTO_01610, RHTO_03212, RHTO_03795

Subsystem: Pyruvate metabolism